One subsystem of 2702.191 (emmamglass/PATHGENN), a genome-scale metabolic model of Gardnerella vaginalis: 18 reactions and 31 genes.
The model file names no subsystems; reactions are grouped by the subsystem or pathway that their identifiers have in BiGG, VMH, KEGG or MetaCyc, so a group may be only a fragment of its pathway.
Identifiers like gvh:HMPREF9231_1338 are KEGG genes, often of other species, which seem to stand in for this genome's matching genes.

1. 1,6-Diphosphofructose aldolase, EC 4.1.2.13
   1,6-di-O-phosphonato-beta-D-fructofuranose <=> Glycerone-phosphate + Glyceraldehyde3-phosphate  (cytosol)
   Genes: gvh:HMPREF9231_1338

2. Triosephosphate Isomerase, EC 5.3.1.1
   Glyceraldehyde3-phosphate <=> Glycerone-phosphate  (cytosol)
   Genes: tgy:X802_05030 or gvg:HMPREF0421_20768

3. 3-phosphoglyceraldehyde dehydrogenase, EC 1.2.1.12, 1.2.1.59
   NAD + Phosphate + Glyceraldehyde3-phosphate <=> NADH + H+ + 1,3-Bisphospho-D-glycerate  (cytosol)
   Genes: gvg:HMPREF0421_21168

4. 3-PGK, EC 2.7.2.3
   3-Phosphoglycerate + ATP <=> 1,3-Bisphospho-D-glycerate + ADP  (cytosol)
   Genes: gvg:HMPREF0421_20767 or dsd:GD606_04755

5. 2-Phospho-D-glycerate 2,3-phosphomutase, EC 5.4.2.1, 5.4.2.11, 5.4.2.12
   3-Phosphoglycerate <=> 2-Phospho-D-glycerate  (cytosol)
   Genes: gvg:HMPREF0421_20538 or serw:FY030_15480 or bths:CNY62_11350 or bcho:BcFMB_06125 or mib:UY43_C0001G0586 or ccz:CCALI_02366

6. 14-3-2-protein, EC 4.2.1.11
   2-Phospho-D-glycerate <=> H2O + Phosphoenolpyruvate  (cytosol)
   Genes: gvg:HMPREF0421_20718

7. ATP:pyruvate 2-O-phosphotransferase, EC 2.7.1.40
   ADP + Phosphoenolpyruvate + H+ <=> ATP + Pyruvate  (cytosol)
   Genes: gvg:HMPREF0421_20976

8. (S)-Lactate:NAD+ oxidoreductase, EC 1.1.1.27
   L-Lactate + NAD <=> NADH + Pyruvate + H+  (cytosol)
   Genes: gvg:HMPREF0421_20527 or gvh:HMPREF9231_0845

9. pyruvate dehydrogenase E1 component alpha subunit, EC 1.2.4.1, 2.2.1.6, 4.1.1.1
   Pyruvate + TPP + H+ => CO2 + 2-Hydroxyethyl-ThPP  (cytosol)
   Genes: gvh:HMPREF9231_0674

10. ALCOHOL-DEHYDROG-RXN, EC 1.1.1.1, 1.1.1.71
   Ethanol + NAD <=> Acetaldehyde + NADH + H+  (cytosol)
   Genes: gvg:HMPREF0421_20841 or gvg:HMPREF0421_21285

11. Aldose 1-epimerase, EC 5.1.3.3
   D-Glucose <=> beta-D-Glucose  (cytosol)
   Genes: gvg:HMPREF0421_21170

12. Glucokinase, EC 2.7.1.1, 2.7.1.2
   ATP + beta-D-Glucose <=> ADP + H+ + beta-D-Glucose 6-phosphate  (cytosol)
   Genes: tto:Thethe_01622 or pmo:Pmob_0855 or gvg:HMPREF0421_20897 or gvg:HMPREF0421_20174 or cth:Cthe_0390 or art:Arth_0580

13. Glucose-6-Phosphate Isomerase, EC 5.1.3.15, 5.3.1.9
   D-glucose-6-phosphate <=> beta-D-Glucose 6-phosphate  (cytosol)
   Genes: gvh:HMPREF9231_0314 or vei:Veis_4222

14. Glucose-6-Phosphate Isomerase, EC 5.3.1.9
   beta-D-Glucose 6-phosphate <=> D-fructose-6-phosphate  (cytosol)
   Genes: gvh:HMPREF9231_0314 or vei:Veis_4222

15. Phosphoglucomutase, EC 5.4.2.2, 5.4.2.5
   Glucose-1-phosphate <=> D-glucose-6-phosphate  (cytosol)
   Genes: gvh:HMPREF9231_1168 or stur:STURON_00823

16. Alpha-D-Glucose-1-Phosphate Phosphohydrolase, EC 3.1.3.10
   H2O + Glucose-1-phosphate => Phosphate + ALPHA-D-GLUCOSE  (cytosol)
   Genes: gvh:HMPREF9231_1023

17. ATP:alpha-D-glucose 6-phosphotransferase, EC 2.7.1.1, 2.7.1.2
   ATP + ALPHA-D-GLUCOSE <=> ADP + H+ + 6-O-phosphonato-alpha-D-glucopyranose  (cytosol)
   Genes: tto:Thethe_01622 or pmo:Pmob_0855 or gvg:HMPREF0421_20897 or gvg:HMPREF0421_20174 or cth:Cthe_0390 or art:Arth_0580

18. RXN-6182, EC 5.3.1.9
   6-O-phosphonato-alpha-D-glucopyranose <=> 6-O-phosphonato-beta-D-fructofuranose  (cytosol)
   Genes: gvh:HMPREF9231_0314 or vei:Veis_4222

Subsystem: Glycolysis / Gluconeogenesis